One subsystem of bin21_SPAdes_re-assembly_contigs.fa_assembly.RAST.mdl (vicru93/Community-scale-metabolic-modelling-in-AD), a genome-scale metabolic model of an organism or community that the file does not name: 62 reactions and 57 genes.
The model file names no subsystems; reactions are grouped by the subsystem or pathway that their identifiers have in BiGG, VMH, KEGG or MetaCyc, so a group may be only a fragment of its pathway.

- ATP + CMP + H+ <=> ADP + CDP in the cytosol. ATP:CMP phosphotransferase (EC 2.7.4.14, 2.7.4.25), encoded by bin21_SPAdes_re-assembly_contigs.fa_assembly.RAST.CDS.1169_mRNA and bin21_SPAdes_re-assembly_contigs.fa_assembly.RAST.CDS.1169.
- ATP + CDP <=> ADP + CTP in the cytosol. ATP:CDP phosphotransferase (EC 2.7.4.6), encoded by bin21_SPAdes_re-assembly_contigs.fa_assembly.RAST.CDS.1276_mRNA and bin21_SPAdes_re-assembly_contigs.fa_assembly.RAST.CDS.1276.
- CTP + trdrd => H2O + dCTP + trdox in the cytosol. 2'-Deoxyuridine 5'-triphosphate:oxydized-thioredoxin 2'-oxidoreductase (EC 1.17.4.2), encoded by bin21_SPAdes_re-assembly_contigs.fa_assembly.RAST.CDS.386_mRNA and bin21_SPAdes_re-assembly_contigs.fa_assembly.RAST.CDS.386.
- ATP + dCDP <=> ADP + dCTP in the cytosol. ATP:dCDP phosphotransferase (EC 2.7.4.6), encoded by bin21_SPAdes_re-assembly_contigs.fa_assembly.RAST.CDS.1276_mRNA and bin21_SPAdes_re-assembly_contigs.fa_assembly.RAST.CDS.1276.
- dCTP + Cytidine <=> CMP + H+ + dCDP in the cytosol. dCTP:cytidine 5'-phosphotransferase (EC 2.7.1.48), encoded by (bin21_SPAdes_re-assembly_contigs.fa_assembly.RAST.CDS.1385 and bin21_SPAdes_re-assembly_contigs.fa_assembly.RAST.CDS.1385_mRNA) or (bin21_SPAdes_re-assembly_contigs.fa_assembly.RAST.CDS.1622 and bin21_SPAdes_re-assembly_contigs.fa_assembly.RAST.CDS.1622_mRNA).
- ATP + H+ + dCMP <=> ADP + dCDP in the cytosol. ATP:dCMP phosphotransferase (EC 2.7.4.14, 2.7.4.25), encoded by bin21_SPAdes_re-assembly_contigs.fa_assembly.RAST.CDS.1169_mRNA and bin21_SPAdes_re-assembly_contigs.fa_assembly.RAST.CDS.1169.
- Uridine + dCTP <=> H+ + UMP + dCDP in the cytosol. dCTP:uridine 5'-phosphotransferase (EC 2.7.1.48), encoded by (bin21_SPAdes_re-assembly_contigs.fa_assembly.RAST.CDS.1385 and bin21_SPAdes_re-assembly_contigs.fa_assembly.RAST.CDS.1385_mRNA) or (bin21_SPAdes_re-assembly_contigs.fa_assembly.RAST.CDS.1622 and bin21_SPAdes_re-assembly_contigs.fa_assembly.RAST.CDS.1622_mRNA).
- dATP + Uridine <=> H+ + UMP + dADP in the cytosol. dATP:uridine 5'-phosphotransferase (EC 2.7.1.48), encoded by (bin21_SPAdes_re-assembly_contigs.fa_assembly.RAST.CDS.1385 and bin21_SPAdes_re-assembly_contigs.fa_assembly.RAST.CDS.1385_mRNA) or (bin21_SPAdes_re-assembly_contigs.fa_assembly.RAST.CDS.1622 and bin21_SPAdes_re-assembly_contigs.fa_assembly.RAST.CDS.1622_mRNA).
- H2O + UMP => Phosphate + Uridine in the cytosol. Uridine 5'-monophosphate phosphohydrolase (EC 3.1.3.5), encoded by (bin21_SPAdes_re-assembly_contigs.fa_assembly.RAST.CDS.2 and bin21_SPAdes_re-assembly_contigs.fa_assembly.RAST.CDS.22 and bin21_SPAdes_re-assembly_contigs.fa_assembly.RAST.CDS.2_mRNA and bin21_SPAdes_re-assembly_contigs.fa_assembly.RAST.CDS.22_mRNA) or (bin21_SPAdes_re-assembly_contigs.fa_assembly.RAST.CDS.1248_mRNA and bin21_SPAdes_re-assembly_contigs.fa_assembly.RAST.CDS.912 and bin21_SPAdes_re-assembly_contigs.fa_assembly.RAST.CDS.1248 and bin21_SPAdes_re-assembly_contigs.fa_assembly.RAST.CDS.912_mRNA).
- Uridine + TTP => H+ + UMP + dTDP in the cytosol. dTTP:uridine 5'-phosphotransferase (EC 2.7.1.48), encoded by (bin21_SPAdes_re-assembly_contigs.fa_assembly.RAST.CDS.1385 and bin21_SPAdes_re-assembly_contigs.fa_assembly.RAST.CDS.1385_mRNA) or (bin21_SPAdes_re-assembly_contigs.fa_assembly.RAST.CDS.1622 and bin21_SPAdes_re-assembly_contigs.fa_assembly.RAST.CDS.1622_mRNA).
- dGTP + Uridine <=> H+ + UMP + dGDP in the cytosol. dGTP:uridine 5'-phosphotransferase (EC 2.7.1.48), encoded by (bin21_SPAdes_re-assembly_contigs.fa_assembly.RAST.CDS.1385 and bin21_SPAdes_re-assembly_contigs.fa_assembly.RAST.CDS.1385_mRNA) or (bin21_SPAdes_re-assembly_contigs.fa_assembly.RAST.CDS.1622 and bin21_SPAdes_re-assembly_contigs.fa_assembly.RAST.CDS.1622_mRNA).
- ATP + H+ + UMP <=> ADP + UDP in the cytosol. ATP:UMP phosphotransferase (EC 2.7.4.22, 2.7.4.14, 2.7.4.4), encoded by bin21_SPAdes_re-assembly_contigs.fa_assembly.RAST.CDS.205.
- Uridine + dUTP <=> H+ + UMP + dUDP in the cytosol. dUTP:uridine 5'-phosphotransferase (EC 2.7.1.48), encoded by (bin21_SPAdes_re-assembly_contigs.fa_assembly.RAST.CDS.1385 and bin21_SPAdes_re-assembly_contigs.fa_assembly.RAST.CDS.1385_mRNA) or (bin21_SPAdes_re-assembly_contigs.fa_assembly.RAST.CDS.1622 and bin21_SPAdes_re-assembly_contigs.fa_assembly.RAST.CDS.1622_mRNA).
- ITP + Uridine <=> H+ + IDP + UMP in the cytosol. ITP:uridine 5'-phosphotransferase (EC 2.7.1.48), encoded by bin21_SPAdes_re-assembly_contigs.fa_assembly.RAST.CDS.1385 and bin21_SPAdes_re-assembly_contigs.fa_assembly.RAST.CDS.1385_mRNA.
- ITP + Cytidine <=> CMP + H+ + IDP in the cytosol. ITP:cytidine 5'-phosphotransferase (EC 2.7.1.48), encoded by bin21_SPAdes_re-assembly_contigs.fa_assembly.RAST.CDS.1385 and bin21_SPAdes_re-assembly_contigs.fa_assembly.RAST.CDS.1385_mRNA.
- dUTP + Cytidine <=> CMP + H+ + dUDP in the cytosol. dUTP:cytidine 5'-phosphotransferase (EC 2.7.1.48), encoded by (bin21_SPAdes_re-assembly_contigs.fa_assembly.RAST.CDS.1385 and bin21_SPAdes_re-assembly_contigs.fa_assembly.RAST.CDS.1385_mRNA) or (bin21_SPAdes_re-assembly_contigs.fa_assembly.RAST.CDS.1622 and bin21_SPAdes_re-assembly_contigs.fa_assembly.RAST.CDS.1622_mRNA).
- ATP + dUDP <=> ADP + dUTP in the cytosol. ATP:dUDP phosphotransferase (EC 2.7.4.6), encoded by bin21_SPAdes_re-assembly_contigs.fa_assembly.RAST.CDS.1276_mRNA and bin21_SPAdes_re-assembly_contigs.fa_assembly.RAST.CDS.1276.
- ATP + H+ + dUMP <=> ADP + dUDP in the cytosol. ATP:dUMP phosphotransferase (EC 2.7.4.9, 2.7.4.4), encoded by bin21_SPAdes_re-assembly_contigs.fa_assembly.RAST.CDS.217 and bin21_SPAdes_re-assembly_contigs.fa_assembly.RAST.CDS.1585 and bin21_SPAdes_re-assembly_contigs.fa_assembly.RAST.CDS.1584 and bin21_SPAdes_re-assembly_contigs.fa_assembly.RAST.CDS.1584_mRNA and bin21_SPAdes_re-assembly_contigs.fa_assembly.RAST.CDS.1585_mRNA and bin21_SPAdes_re-assembly_contigs.fa_assembly.RAST.CDS.217_mRNA.
- dGTP + Cytidine <=> CMP + H+ + dGDP in the cytosol. dGTP:cytidine 5'-phosphotransferase (EC 2.7.1.48), encoded by (bin21_SPAdes_re-assembly_contigs.fa_assembly.RAST.CDS.1385 and bin21_SPAdes_re-assembly_contigs.fa_assembly.RAST.CDS.1385_mRNA) or (bin21_SPAdes_re-assembly_contigs.fa_assembly.RAST.CDS.1622 and bin21_SPAdes_re-assembly_contigs.fa_assembly.RAST.CDS.1622_mRNA).
- ATP + dTDP <=> ADP + TTP in the cytosol. ATP:dTDP phosphotransferase (EC 2.7.4.6), encoded by bin21_SPAdes_re-assembly_contigs.fa_assembly.RAST.CDS.1276_mRNA and bin21_SPAdes_re-assembly_contigs.fa_assembly.RAST.CDS.1276.
- TTP + Cytidine => CMP + H+ + dTDP in the cytosol. dTTP:cytidine 5'-phosphotransferase (EC 2.7.1.48), encoded by (bin21_SPAdes_re-assembly_contigs.fa_assembly.RAST.CDS.1385 and bin21_SPAdes_re-assembly_contigs.fa_assembly.RAST.CDS.1385_mRNA) or (bin21_SPAdes_re-assembly_contigs.fa_assembly.RAST.CDS.1622 and bin21_SPAdes_re-assembly_contigs.fa_assembly.RAST.CDS.1622_mRNA).
- ATP + H+ + dTMP <=> ADP + dTDP in the cytosol. ATP:dTMP phosphotransferase (EC 2.7.4.9, 2.7.4.12, 2.7.4.13), encoded by bin21_SPAdes_re-assembly_contigs.fa_assembly.RAST.CDS.217 and bin21_SPAdes_re-assembly_contigs.fa_assembly.RAST.CDS.1585 and bin21_SPAdes_re-assembly_contigs.fa_assembly.RAST.CDS.1584 and bin21_SPAdes_re-assembly_contigs.fa_assembly.RAST.CDS.1584_mRNA and bin21_SPAdes_re-assembly_contigs.fa_assembly.RAST.CDS.1585_mRNA and bin21_SPAdes_re-assembly_contigs.fa_assembly.RAST.CDS.217_mRNA.
- UTP + Uridine => UDP + H+ + UMP in the cytosol. UTP:uridine 5'-phosphotransferase (EC 2.7.1.48), encoded by (bin21_SPAdes_re-assembly_contigs.fa_assembly.RAST.CDS.1385 and bin21_SPAdes_re-assembly_contigs.fa_assembly.RAST.CDS.1385_mRNA) or (bin21_SPAdes_re-assembly_contigs.fa_assembly.RAST.CDS.1622 and bin21_SPAdes_re-assembly_contigs.fa_assembly.RAST.CDS.1622_mRNA).
- H2O + Uridine <=> Uracil + D-Ribose in the cytosol. Uridine ribohydrolase (EC 3.2.2.3, 3.2.2.8), encoded by bin21_SPAdes_re-assembly_contigs.fa_assembly.RAST.CDS.938 and bin21_SPAdes_re-assembly_contigs.fa_assembly.RAST.CDS.938_mRNA.
- Uracil + ribose-5-phosphate => H2O + Pseudouridine 5'-phosphate in the cytosol. uracil hydro-lyase (adding D-ribose 5-phosphate;pseudouridine-5'-phosphate-forming) (EC 3.2.-.-, 4.2.1.70), encoded by bin21_SPAdes_re-assembly_contigs.fa_assembly.RAST.CDS.1683 and bin21_SPAdes_re-assembly_contigs.fa_assembly.RAST.CDS.1683_mRNA.
- Uracil + PRPP => PPi + H+ + UMP in the cytosol. UMP:diphosphate phospho-alpha-D-ribosyltransferase (EC 2.4.2.9), encoded by bin21_SPAdes_re-assembly_contigs.fa_assembly.RAST.CDS.969 and bin21_SPAdes_re-assembly_contigs.fa_assembly.RAST.CDS.969_mRNA.
- Phosphate + Uridine <=> Uracil + Ribose 1-phosphate in the cytosol. Uridine:phosphate alpha-D-ribosyltransferase (EC 2.4.2.2, 2.4.2.3), encoded by (bin21_SPAdes_re-assembly_contigs.fa_assembly.RAST.CDS.58_mRNA and bin21_SPAdes_re-assembly_contigs.fa_assembly.RAST.CDS.58) or (bin21_SPAdes_re-assembly_contigs.fa_assembly.RAST.CDS.1127 and bin21_SPAdes_re-assembly_contigs.fa_assembly.RAST.CDS.1127_mRNA).
- Phosphate + Deoxyuridine <=> Uracil + deoxyribose-1-phosphate in the cytosol. deoxyuridine:orthophosphate 2-deoxy-D-ribosyltransferase (EC 2.4.2.1, 2.4.2.23, 2.4.2.3, 2.4.2.4), encoded by (bin21_SPAdes_re-assembly_contigs.fa_assembly.RAST.CDS.573_mRNA and bin21_SPAdes_re-assembly_contigs.fa_assembly.RAST.CDS.573) or (bin21_SPAdes_re-assembly_contigs.fa_assembly.RAST.CDS.58_mRNA and bin21_SPAdes_re-assembly_contigs.fa_assembly.RAST.CDS.58).
- Phosphate + Thymidine <=> Thymine + deoxyribose-1-phosphate in the cytosol. thymidine:phosphate deoxy-alpha-D-ribosyltransferase (EC 2.4.2.2, 2.4.2.4), encoded by bin21_SPAdes_re-assembly_contigs.fa_assembly.RAST.CDS.58_mRNA and bin21_SPAdes_re-assembly_contigs.fa_assembly.RAST.CDS.58.
- Phosphate + Cytidine <=> Cytosine + Ribose 1-phosphate in the cytosol. Cytidine:orthophosphate alpha-D-ribosyltransferase (EC 2.4.2.2), encoded by bin21_SPAdes_re-assembly_contigs.fa_assembly.RAST.CDS.58_mRNA and bin21_SPAdes_re-assembly_contigs.fa_assembly.RAST.CDS.58.
- H2O + Cytidine <=> D-Ribose + Cytosine in the cytosol. Cytidine ribohydrolase (EC 3.2.2.3, 3.2.2.8), encoded by bin21_SPAdes_re-assembly_contigs.fa_assembly.RAST.CDS.938 and bin21_SPAdes_re-assembly_contigs.fa_assembly.RAST.CDS.938_mRNA.
- GTP + Uridine => GDP + H+ + UMP in the cytosol. GTP:uridine 5'-phosphotransferase (EC 2.7.1.48), encoded by bin21_SPAdes_re-assembly_contigs.fa_assembly.RAST.CDS.1385 and bin21_SPAdes_re-assembly_contigs.fa_assembly.RAST.CDS.1385_mRNA.
- ATP + Uridine => ADP + H+ + UMP in the cytosol. ATP:uridine 5'-phosphotransferase (EC 2.7.1.48), encoded by bin21_SPAdes_re-assembly_contigs.fa_assembly.RAST.CDS.1385 and bin21_SPAdes_re-assembly_contigs.fa_assembly.RAST.CDS.1385_mRNA.
- dATP + Cytidine <=> CMP + H+ + dADP in the cytosol. dATP:cytidine 5'-phosphotransferase (EC 2.7.1.48), encoded by (bin21_SPAdes_re-assembly_contigs.fa_assembly.RAST.CDS.1385 and bin21_SPAdes_re-assembly_contigs.fa_assembly.RAST.CDS.1385_mRNA) or (bin21_SPAdes_re-assembly_contigs.fa_assembly.RAST.CDS.1622 and bin21_SPAdes_re-assembly_contigs.fa_assembly.RAST.CDS.1622_mRNA).
- NADPH + H+ + trdox <=> NADP + trdrd in the cytosol. NADPH:oxidized-thioredoxin oxidoreductase (EC 1.6.4.5, 1.8.1.9), encoded by bin21_SPAdes_re-assembly_contigs.fa_assembly.RAST.CDS.1309_mRNA and bin21_SPAdes_re-assembly_contigs.fa_assembly.RAST.CDS.251 and bin21_SPAdes_re-assembly_contigs.fa_assembly.RAST.CDS.251_mRNA and bin21_SPAdes_re-assembly_contigs.fa_assembly.RAST.CDS.1309.
- UTP + trdrd => H2O + dUTP + trdox in the cytosol. 2'-Deoxyuridine 5'-triphosphate:oxydized-thioredoxin 2'-oxidoreductase (EC 1.17.4.2), encoded by bin21_SPAdes_re-assembly_contigs.fa_assembly.RAST.CDS.386_mRNA and bin21_SPAdes_re-assembly_contigs.fa_assembly.RAST.CDS.386.
- H2O + CTP => PPi + CMP + 2 H+ in the cytosol. CTP diphosphohydrolase (diphosphate-forming) (EC 3.6.1.65, 3.6.1.-, 3.6.1.8), encoded by bin21_SPAdes_re-assembly_contigs.fa_assembly.RAST.CDS.859_mRNA and bin21_SPAdes_re-assembly_contigs.fa_assembly.RAST.CDS.859.
- ATP + 2'-Deoxy-5-hydroxymethylcytidine-5'-diphosphate => ADP + 2'-Deoxy-5-hydroxymethylcytidine-5'-triphosphate in the cytosol. ATP:2'-deoxy-5-hydroxymethylcytidine-5'-diphosphate phosphotransferase (EC 2.7.4.6), encoded by bin21_SPAdes_re-assembly_contigs.fa_assembly.RAST.CDS.1276_mRNA and bin21_SPAdes_re-assembly_contigs.fa_assembly.RAST.CDS.1276.
- H2O + dCMP => Phosphate + Deoxycytidine in the cytosol. 2'-Deoxycytidine 5'-monophosphate phosphohydrolase (EC 3.1.3.5, 3.1.3.-), encoded by (bin21_SPAdes_re-assembly_contigs.fa_assembly.RAST.CDS.2 and bin21_SPAdes_re-assembly_contigs.fa_assembly.RAST.CDS.22 and bin21_SPAdes_re-assembly_contigs.fa_assembly.RAST.CDS.2_mRNA and bin21_SPAdes_re-assembly_contigs.fa_assembly.RAST.CDS.22_mRNA) or (bin21_SPAdes_re-assembly_contigs.fa_assembly.RAST.CDS.1248_mRNA and bin21_SPAdes_re-assembly_contigs.fa_assembly.RAST.CDS.912 and bin21_SPAdes_re-assembly_contigs.fa_assembly.RAST.CDS.1248 and bin21_SPAdes_re-assembly_contigs.fa_assembly.RAST.CDS.912_mRNA).
- H2O + H+ + Deoxycytidine => NH3 + Deoxyuridine in the cytosol. Deoxycytidine aminohydrolase (EC 3.5.4.5, 3.5.4.14), encoded by bin21_SPAdes_re-assembly_contigs.fa_assembly.RAST.CDS.976_mRNA and bin21_SPAdes_re-assembly_contigs.fa_assembly.RAST.CDS.976.
- ATP + Deoxyuridine => ADP + H+ + dUMP in the cytosol. ATP:deoxyuridine 5'-phosphotransferase (EC 2.7.1.21), encoded by bin21_SPAdes_re-assembly_contigs.fa_assembly.RAST.CDS.1266 and bin21_SPAdes_re-assembly_contigs.fa_assembly.RAST.CDS.1266_mRNA.
- H2O + dUMP => Phosphate + Deoxyuridine in the cytosol. 2'-Deoxyuridine 5'-monophosphate phosphohydrolase (EC 3.1.3.5), encoded by (bin21_SPAdes_re-assembly_contigs.fa_assembly.RAST.CDS.2 and bin21_SPAdes_re-assembly_contigs.fa_assembly.RAST.CDS.22 and bin21_SPAdes_re-assembly_contigs.fa_assembly.RAST.CDS.2_mRNA and bin21_SPAdes_re-assembly_contigs.fa_assembly.RAST.CDS.22_mRNA) or (bin21_SPAdes_re-assembly_contigs.fa_assembly.RAST.CDS.1248_mRNA and bin21_SPAdes_re-assembly_contigs.fa_assembly.RAST.CDS.912 and bin21_SPAdes_re-assembly_contigs.fa_assembly.RAST.CDS.1248 and bin21_SPAdes_re-assembly_contigs.fa_assembly.RAST.CDS.912_mRNA).
- NADPH + H+ + 5-10-Methylenetetrahydrofolate + dUMP <=> NADP + Tetrahydrofolate + dTMP in the cytosol. RXN-8850 (EC 2.1.1.148), encoded by bin21_SPAdes_re-assembly_contigs.fa_assembly.RAST.CDS.1753 and bin21_SPAdes_re-assembly_contigs.fa_assembly.RAST.CDS.1753_mRNA.
- H2O + dTMP => Phosphate + Thymidine in the cytosol. Thymidylate 5'-phosphohydrolase (EC 3.1.3.5, 3.1.3.35), encoded by (bin21_SPAdes_re-assembly_contigs.fa_assembly.RAST.CDS.2 and bin21_SPAdes_re-assembly_contigs.fa_assembly.RAST.CDS.22 and bin21_SPAdes_re-assembly_contigs.fa_assembly.RAST.CDS.2_mRNA and bin21_SPAdes_re-assembly_contigs.fa_assembly.RAST.CDS.22_mRNA) or (bin21_SPAdes_re-assembly_contigs.fa_assembly.RAST.CDS.1248_mRNA and bin21_SPAdes_re-assembly_contigs.fa_assembly.RAST.CDS.912 and bin21_SPAdes_re-assembly_contigs.fa_assembly.RAST.CDS.1248 and bin21_SPAdes_re-assembly_contigs.fa_assembly.RAST.CDS.912_mRNA).
- ATP + Thymidine => ADP + H+ + dTMP in the cytosol. ATP:thymidine 5'-phosphotransferase (EC 2.7.1.21), encoded by bin21_SPAdes_re-assembly_contigs.fa_assembly.RAST.CDS.1266 and bin21_SPAdes_re-assembly_contigs.fa_assembly.RAST.CDS.1266_mRNA.
- H2O + H+ + dCMP => NH3 + dUMP in the cytosol. dCMP aminohydrolase (EC 3.5.4.12), encoded by bin21_SPAdes_re-assembly_contigs.fa_assembly.RAST.CDS.476.
- H2O + CMP => Phosphate + Cytidine in the cytosol. Cytidine-5'-monophosphate phosphohydrolase (EC 3.1.3.5, 3.1.3.91), encoded by (bin21_SPAdes_re-assembly_contigs.fa_assembly.RAST.CDS.2 and bin21_SPAdes_re-assembly_contigs.fa_assembly.RAST.CDS.22 and bin21_SPAdes_re-assembly_contigs.fa_assembly.RAST.CDS.2_mRNA and bin21_SPAdes_re-assembly_contigs.fa_assembly.RAST.CDS.22_mRNA) or (bin21_SPAdes_re-assembly_contigs.fa_assembly.RAST.CDS.1248_mRNA and bin21_SPAdes_re-assembly_contigs.fa_assembly.RAST.CDS.912 and bin21_SPAdes_re-assembly_contigs.fa_assembly.RAST.CDS.1248 and bin21_SPAdes_re-assembly_contigs.fa_assembly.RAST.CDS.912_mRNA).
- GTP + Cytidine => GDP + CMP + H+ in the cytosol. GTP:cytidine 5'-phosphotransferase (EC 2.7.1.48, 2.7.1.-), encoded by bin21_SPAdes_re-assembly_contigs.fa_assembly.RAST.CDS.1385 and bin21_SPAdes_re-assembly_contigs.fa_assembly.RAST.CDS.1385_mRNA.
- ATP + Cytidine => ADP + CMP + H+ in the cytosol. ATP:cytidine 5'-phosphotransferase (EC 2.7.1.48, 2.7.1.213, 2.7.1.-), encoded by bin21_SPAdes_re-assembly_contigs.fa_assembly.RAST.CDS.1385 and bin21_SPAdes_re-assembly_contigs.fa_assembly.RAST.CDS.1385_mRNA.
- UTP + Cytidine => UDP + CMP + H+ in the cytosol. UTP:cytidine 5'-phosphotransferase (EC 2.7.1.48), encoded by bin21_SPAdes_re-assembly_contigs.fa_assembly.RAST.CDS.1385 and bin21_SPAdes_re-assembly_contigs.fa_assembly.RAST.CDS.1385_mRNA.
- H2O + H+ + Cytidine => NH3 + Uridine in the cytosol. Cytidine aminohydrolase (EC 3.5.4.5), encoded by bin21_SPAdes_re-assembly_contigs.fa_assembly.RAST.CDS.976_mRNA and bin21_SPAdes_re-assembly_contigs.fa_assembly.RAST.CDS.976.
- H2O + Hydrouracil => H+ + 3-Ureidopropanoate in the cytosol. 5,6-Dihydrouracil amidohydrolase (EC 3.5.2.2), encoded by bin21_SPAdes_re-assembly_contigs.fa_assembly.RAST.CDS.1393.
- H2O + Dihydrothymine => H+ + 3-Ureidoisobutyrate in the cytosol. 5,6-Dihydrothymine amidohydrolase (EC 3.5.2.2), encoded by bin21_SPAdes_re-assembly_contigs.fa_assembly.RAST.CDS.1393.
- ATP + UDP <=> ADP + UTP in the cytosol. ATP:UDP phosphotransferase (EC 2.7.4.6), encoded by bin21_SPAdes_re-assembly_contigs.fa_assembly.RAST.CDS.1276_mRNA and bin21_SPAdes_re-assembly_contigs.fa_assembly.RAST.CDS.1276.
- H2O + UTP => PPi + 2 H+ + UMP in the cytosol. Uridine triphosphate pyrophosphohydrolase (EC 3.6.1.8, 3.6.1.19), encoded by bin21_SPAdes_re-assembly_contigs.fa_assembly.RAST.CDS.859_mRNA and bin21_SPAdes_re-assembly_contigs.fa_assembly.RAST.CDS.859.
- H2O + ATP + L-Glutamine + UTP => ADP + Phosphate + L-Glutamate + CTP + 2 H+ in the cytosol. UTP:L-glutamine amido-ligase (ADP-forming) (EC 6.3.4.2), encoded by bin21_SPAdes_re-assembly_contigs.fa_assembly.RAST.CDS.1777 and bin21_SPAdes_re-assembly_contigs.fa_assembly.RAST.CDS.1777_mRNA.
- ATP + NH3 + UTP => ADP + Phosphate + CTP + 2 H+ in the cytosol. UTP:ammonia ligase(ADP-forming) (EC 6.3.4.2), encoded by bin21_SPAdes_re-assembly_contigs.fa_assembly.RAST.CDS.1777 and bin21_SPAdes_re-assembly_contigs.fa_assembly.RAST.CDS.1777_mRNA.
- L-Aspartate + Carbamoylphosphate => Phosphate + H+ + N-Carbamoyl-L-aspartate in the cytosol. Carbamoyl-phosphate:L-aspartate carbamoyltransferase (EC 2.1.3.2), no gene assigned.
- N-Carbamoyl-L-aspartate + H+ => S-Dihydroorotate + H2O in the cytosol. (S)-Dihydroorotate amidohydrolase (EC 3.5.2.3), no gene assigned.
- Fumarate + S-Dihydroorotate => Succinate + Orotate in the cytosol. Fumarate dependent DHORD (EC 1.3.98.1), no gene assigned.
- PRPP + Orotate => PPi + H+ + Orotidylic acid in the cytosol. Orotidine-5'-phosphate:diphosphate phospho-alpha-D-ribosyl-transferase (EC 2.4.2.10), encoded by bin21_SPAdes_re-assembly_contigs.fa_assembly.RAST.CDS.2128_mRNA and bin21_SPAdes_re-assembly_contigs.fa_assembly.RAST.CDS.2128.
- H+ + Orotidylic acid => CO2 + UMP in the cytosol. orotidine-5'-phosphate carboxy-lyase (UMP-forming) (EC 4.1.1.23), encoded by bin21_SPAdes_re-assembly_contigs.fa_assembly.RAST.CDS.2127 and bin21_SPAdes_re-assembly_contigs.fa_assembly.RAST.CDS.2127_mRNA.

Genes: bin21_SPAdes_re-assembly_contigs.fa_assembly.RAST.CDS.1169_mRNA, bin21_SPAdes_re-assembly_contigs.fa_assembly.RAST.CDS.1169, bin21_SPAdes_re-assembly_contigs.fa_assembly.RAST.CDS.1276_mRNA, bin21_SPAdes_re-assembly_contigs.fa_assembly.RAST.CDS.1276, bin21_SPAdes_re-assembly_contigs.fa_assembly.RAST.CDS.1385, bin21_SPAdes_re-assembly_contigs.fa_assembly.RAST.CDS.1385_mRNA, bin21_SPAdes_re-assembly_contigs.fa_assembly.RAST.CDS.1622, bin21_SPAdes_re-assembly_contigs.fa_assembly.RAST.CDS.1622_mRNA, bin21_SPAdes_re-assembly_contigs.fa_assembly.RAST.CDS.2, bin21_SPAdes_re-assembly_contigs.fa_assembly.RAST.CDS.22, bin21_SPAdes_re-assembly_contigs.fa_assembly.RAST.CDS.2_mRNA, bin21_SPAdes_re-assembly_contigs.fa_assembly.RAST.CDS.22_mRNA, bin21_SPAdes_re-assembly_contigs.fa_assembly.RAST.CDS.1248_mRNA, bin21_SPAdes_re-assembly_contigs.fa_assembly.RAST.CDS.912, bin21_SPAdes_re-assembly_contigs.fa_assembly.RAST.CDS.1248, bin21_SPAdes_re-assembly_contigs.fa_assembly.RAST.CDS.912_mRNA, bin21_SPAdes_re-assembly_contigs.fa_assembly.RAST.CDS.386_mRNA, bin21_SPAdes_re-assembly_contigs.fa_assembly.RAST.CDS.386, bin21_SPAdes_re-assembly_contigs.fa_assembly.RAST.CDS.2127, bin21_SPAdes_re-assembly_contigs.fa_assembly.RAST.CDS.2127_mRNA, bin21_SPAdes_re-assembly_contigs.fa_assembly.RAST.CDS.476, bin21_SPAdes_re-assembly_contigs.fa_assembly.RAST.CDS.2128_mRNA, bin21_SPAdes_re-assembly_contigs.fa_assembly.RAST.CDS.2128, bin21_SPAdes_re-assembly_contigs.fa_assembly.RAST.CDS.859_mRNA, bin21_SPAdes_re-assembly_contigs.fa_assembly.RAST.CDS.859, bin21_SPAdes_re-assembly_contigs.fa_assembly.RAST.CDS.58_mRNA, bin21_SPAdes_re-assembly_contigs.fa_assembly.RAST.CDS.58, bin21_SPAdes_re-assembly_contigs.fa_assembly.RAST.CDS.1266, bin21_SPAdes_re-assembly_contigs.fa_assembly.RAST.CDS.1266_mRNA, bin21_SPAdes_re-assembly_contigs.fa_assembly.RAST.CDS.1683, bin21_SPAdes_re-assembly_contigs.fa_assembly.RAST.CDS.1683_mRNA, bin21_SPAdes_re-assembly_contigs.fa_assembly.RAST.CDS.969, bin21_SPAdes_re-assembly_contigs.fa_assembly.RAST.CDS.969_mRNA, bin21_SPAdes_re-assembly_contigs.fa_assembly.RAST.CDS.938, bin21_SPAdes_re-assembly_contigs.fa_assembly.RAST.CDS.938_mRNA, bin21_SPAdes_re-assembly_contigs.fa_assembly.RAST.CDS.1777, bin21_SPAdes_re-assembly_contigs.fa_assembly.RAST.CDS.1777_mRNA, bin21_SPAdes_re-assembly_contigs.fa_assembly.RAST.CDS.1127, bin21_SPAdes_re-assembly_contigs.fa_assembly.RAST.CDS.1127_mRNA, bin21_SPAdes_re-assembly_contigs.fa_assembly.RAST.CDS.217, bin21_SPAdes_re-assembly_contigs.fa_assembly.RAST.CDS.1585, bin21_SPAdes_re-assembly_contigs.fa_assembly.RAST.CDS.1584, bin21_SPAdes_re-assembly_contigs.fa_assembly.RAST.CDS.1584_mRNA, bin21_SPAdes_re-assembly_contigs.fa_assembly.RAST.CDS.1585_mRNA, bin21_SPAdes_re-assembly_contigs.fa_assembly.RAST.CDS.217_mRNA, bin21_SPAdes_re-assembly_contigs.fa_assembly.RAST.CDS.976_mRNA, bin21_SPAdes_re-assembly_contigs.fa_assembly.RAST.CDS.976, bin21_SPAdes_re-assembly_contigs.fa_assembly.RAST.CDS.1393, bin21_SPAdes_re-assembly_contigs.fa_assembly.RAST.CDS.205, bin21_SPAdes_re-assembly_contigs.fa_assembly.RAST.CDS.573_mRNA, bin21_SPAdes_re-assembly_contigs.fa_assembly.RAST.CDS.573, bin21_SPAdes_re-assembly_contigs.fa_assembly.RAST.CDS.1309_mRNA, bin21_SPAdes_re-assembly_contigs.fa_assembly.RAST.CDS.251, bin21_SPAdes_re-assembly_contigs.fa_assembly.RAST.CDS.251_mRNA, bin21_SPAdes_re-assembly_contigs.fa_assembly.RAST.CDS.1309, bin21_SPAdes_re-assembly_contigs.fa_assembly.RAST.CDS.1753, bin21_SPAdes_re-assembly_contigs.fa_assembly.RAST.CDS.1753_mRNA

Subsystem: Pyrimidine metabolism